Path2Models BMID000000141390: Amino sugar and nucleotide sugar metabolism
Organism: Shigella boydii serotype 4 (strain Sb227)
46 reactions and 69 genes.
The model assigns no subsystems; reactions are grouped by the KEGG pathway of their KEGG reaction, so a group may be only a fragment of its pathway. Arrows are two-way because the pipeline did not curate directions.

1. GDP-L-fucose:NADP+ 4-oxidoreductase (3,5-epimerizing), EC 1.1.1.271
   H(+) + GDP-4-dehydro-6-deoxy-alpha-D-mannose(2-) + NADPH <-> GDP-beta-L-fucose(2-) + NADP(+)  (intracellular)
   Genes: SBO_0879

2. UDP-N-acetylmuramate:NADP+ oxidoreductase, EC 1.1.1.158
   H(+) + UDP-N-acetyl-3-O-(1-carboxylatovinyl)-alpha-D-glucosamine + NADPH <-> NADP(+) + UDP-N-acetyl-alpha-D-muramate  (intracellular)
   Genes: SBO_3992 or MetaCyc_GJFL_3989_MONOMER

3. UDP-N-acetylmuramate:NADP+ oxidoreductase, EC 1.1.1.158
   H(+) + NADH(2-) + UDP-N-acetyl-3-O-(1-carboxylatovinyl)-alpha-D-glucosamine <-> UDP-N-acetyl-alpha-D-muramate + NAD(+)  (intracellular)
   Genes: SBO_3992

4. UDP-glucose:NAD+ 6-oxidoreductase, EC 1.1.1.22
   H2O + UDP-D-glucose(2-) + 2 NAD(+) <-> 3 H(+) + 2 NADH(2-) + UDP-alpha-D-glucuronate(3-)  (intracellular)
   Genes: SBO_0857 or MetaCyc_GJFL_854_MONOMER

5. UDP-N-acetyl-D-mannosamine:NAD+ 1-oxidoreductase, EC 1.1.1.336
   H2O + 2 NAD(+) + UDP-N-acetyl-alpha-D-mannosamine <-> 3 H(+) + 2 NADH(2-) + UDP-N-acetyl-alpha-D-mannosaminouronate  (intracellular)
   Genes: SBO_3798

6. R07658, EC 1.1.1.305
   NAD(+) + UDP-alpha-D-glucuronate(3-) <-> NADH(2-) + CO(2) + UDP-beta-L-threo-pentopyranos-4-ulose(2-)  (intracellular)
   Genes: SBO_2292 or MetaCyc_GJFL_2289_MONOMER

7. R07659, EC 2.6.1.87
   UDP-4-amino-4-deoxy-beta-L-arabinose + 2-oxoglutarate <-> UDP-beta-L-threo-pentopyranos-4-ulose(2-) + L-glutamate  (intracellular)
   Genes: SBO_2290 or MetaCyc_GJFL_2287_MONOMER

8. L-glutamine:D-fructose-6-phosphate isomerase (deaminating), EC 2.6.1.16
   L-glutamine zwitterion + beta-D-fructofuranose 6-phosphate(2-) <-> 2-ammonio-2-deoxy-D-glucopyranose 6-phosphate(1-) + L-glutamate  (intracellular)
   Genes: SBO_3758 or SBO_0540 or SBO_1941 or MetaCyc_GJFL_3755_MONOMER

9. D-glucosamine-6-phosphate aminohydrolase (ketol isomerizing), EC 3.5.99.6
   H2O + 2-ammonio-2-deoxy-D-glucopyranose 6-phosphate(1-) <-> NH4(+) + beta-D-fructofuranose 6-phosphate(2-)  (intracellular)
   Genes: SBO_0540 or SBO_1941 or SBO_3758 or MetaCyc_GJFL_537_MONOMER

10. alpha-D-Glucose 6-phosphate ketol-isomerase, EC 5.3.1.9
   beta-D-fructofuranose 6-phosphate(2-) <-> alpha-D-glucose 6-phosphate(2-)  (intracellular)
   Genes: SBO_4053 or MetaCyc_GJFL_4050_MONOMER

11. Protein-N(pai)-phosphohistidine:sugar N(pai)-phosphotransferase, EC 2.7.1.69
   2 H(+) + alpha-D-glucose 6-phosphate(2-) + Protein histidine <-> D-glucopyranose + Protein N(pi)-phospho-L-histidine  (intracellular)
   Genes: SBO_1513 or SBO_1962 or SBO_2441

12. Protein-N(pai)-phosphohistidine:sugar N(pai)-phosphotransferase, EC 2.7.1.69
   2 H(+) + D-mannopyranose 6-phosphate(2-) + Protein histidine <-> D-mannopyranose + Protein N(pi)-phospho-L-histidine  (intracellular)
   Genes: SBO_1229 or SBO_1230 or SBO_1231

13. Protein-N(pai)-phosphohistidine:sugar N(pai)-phosphotransferase, EC 2.7.1.69
   2 H(+) + N-acetyl-beta-muramate 6-phosphate + Protein histidine <-> N-acetylmuramate + Protein N(pi)-phospho-L-histidine  (intracellular)
   Genes: SBO_2441 or SBO_2454

14. Protein-N(pai)-phosphohistidine:sugar N(pai)-phosphotransferase, EC 2.7.1.69
   2 H(+) + N-acetyl-D-glucosamine 6-phosphate + Protein histidine <-> N-acetyl-D-glucosamine + Protein N(pi)-phospho-L-histidine  (intracellular)
   Genes: SBO_0541

15. D-Mannitol:NAD+ 2-oxidoreductase, EC 2.7.1.59
   H(+) + N-acetyl-D-glucosamine 6-phosphate + ADP <-> N-acetyl-D-glucosamine + ATP  (intracellular)
   Genes: SBO_1942

16. chitobiose N-acetylglucosaminohydrolase, EC 3.2.1.52
   N,N'-diacetylchitobiose + H2O <-> 2 N-acetyl-D-glucosamine  (intracellular)
   Genes: SBO_1954 or MetaCyc_GJFL_1951_MONOMER

17. ATP:D-mannose 6-phosphotransferase, EC 2.7.1.1, 2.7.1.7
   H(+) + D-mannopyranose 6-phosphate(2-) + ADP <-> D-mannopyranose + ATP  (intracellular)
   Genes: SBO_1229 or SBO_1230 or SBO_1231

18. alpha-D-Glucose 1-phosphate 1,6-phosphomutase, EC 5.4.2.10, 5.4.2.2, 5.4.2.5, 5.4.2.6, 5.4.2.8
   alpha-D-glucose 6-phosphate(2-) <-> alpha-D-glucose 1-phosphate(2-)  (intracellular)
   Genes: SBO_0550 or MetaCyc_GJFL_547_MONOMER

19. UTP:alpha-D-glucose-1-phosphate uridylyltransferase, EC 2.7.7.9
   H(+) + diphosphate(3-) + UDP-D-glucose(2-) <-> H(+) + UTP (3-) + alpha-D-glucose 1-phosphate(2-)  (intracellular)
   Genes: SBO_0869 or SBO_1833 or MetaCyc_GJFL_866_MONOMER or MetaCyc_GJFL_1830_MONOMER

20. UDP-glucose:alpha-D-galactose-1-phosphate uridylyltransferase, EC 2.7.7.12
   alpha-D-galactose 1-phosphate(2-) + UDP-D-glucose(2-) <-> alpha-D-glucose 1-phosphate(2-) + UDP-alpha-D-galactose  (intracellular)
   Genes: SBO_0613 or MetaCyc_GJFL_610_MONOMER

21. ATP:alpha-D-glucose-1-phosphate adenylyltransferase, EC 2.7.7.27
   H(+) + ATP + alpha-D-glucose 1-phosphate(2-) <-> diphosphate(3-) + ADP-D-glucose  (intracellular)
   Genes: SBO_3428 or MetaCyc_GJFL_3425_MONOMER

22. GTP:alpha-D-mannose-1-phosphate guanylyltransferase, EC 2.7.7.13
   H(+) + GTP + alpha-D-mannose 1-phosphate(2-) <-> diphosphate(3-) + GDP-alpha-D-mannose  (intracellular)
   Genes: SBO_0876 or MetaCyc_GJFL_873_MONOMER

23. GDP-mannose 4,6-hydro-lyase (GDP-4-dehydro-6-deoxy-D-mannose-forming), EC 4.2.1.47
   H2O + GDP-4-dehydro-6-deoxy-alpha-D-mannose(2-) <-> GDP-alpha-D-mannose  (intracellular)
   Genes: SBO_0880 or MetaCyc_GJFL_877_MONOMER

24. GDP:D-mannose-1-phosphate guanylyltransferase, EC 2.7.7.22
   H(+) + GDP-alpha-D-mannose + phosphate <-> H(+) + GDP(2-) + alpha-D-mannose 1-phosphate(2-)  (intracellular)
   Genes: SBO_0876

25. D-mannose 6-phosphate 1,6-phosphomutase, EC 5.4.2.8
   alpha-D-mannose 1-phosphate(2-) <-> D-mannopyranose 6-phosphate(2-)  (intracellular)
   Genes: SBO_0875 or MetaCyc_GJFL_872_MONOMER

26. D-mannose-6-phosphate aldose-ketose-isomerase, EC 5.3.1.8
   beta-D-fructofuranose 6-phosphate(2-) <-> D-mannopyranose 6-phosphate(2-)  (intracellular)
   Genes: SBO_1523 or MetaCyc_GJFL_1520_MONOMER

27. UTP:N-acetyl-alpha-D-glucosamine-1-phosphate uridylyltransferase, EC 2.7.7.23
   H(+) + diphosphate(3-) + UDP-N-acetyl-alpha-D-glucosamine(2-) <-> H(+) + UTP (3-) + N-acetyl-alpha-D-glucosamine 1-phosphate(2-)  (intracellular)
   Genes: SBO_3757 or MetaCyc_GJFL_3754_MONOMER

28. Acetyl-CoA:D-glucosamine-1-phosphate N-acetyltransferase, EC 2.3.1.157
   H(+) + CoA + N-acetyl-alpha-D-glucosamine 1-phosphate(2-) <-> acetyl-CoA(4-) + alpha-D-glucosamine 1-phosphate(1-)  (intracellular)
   Genes: SBO_3757 or MetaCyc_GJFL_3754_MONOMER

29. acetyl-CoA:D-glucosamine-6-phosphate N-acetyltransferase, EC 2.3.1.4
   H(+) + CoA + N-acetyl-D-glucosamine 6-phosphate <-> acetyl-CoA(4-) + 2-ammonio-2-deoxy-D-glucopyranose 6-phosphate(1-)  (intracellular)
   Genes: SBO_0539

30. N-Acetyl-D-glucosamine-6-phosphate amidohydrolase, EC 3.5.1.25
   H2O + N-acetyl-D-glucosamine 6-phosphate <-> acetate + 2-ammonio-2-deoxy-D-glucopyranose 6-phosphate(1-)  (intracellular)
   Genes: SBO_0539 or MetaCyc_GJFL_536_MONOMER

31. D-Glucosamine 1-phosphate 1,6-phosphomutase, EC 5.4.2.10, 5.4.2.2
   alpha-D-glucosamine 1-phosphate(1-) <-> 2-ammonio-2-deoxy-D-glucopyranose 6-phosphate(1-)  (intracellular)
   Genes: SBO_3206 or MetaCyc_GJFL_3203_MONOMER

32. UTP:alpha-D-galactose-1-phosphate uridylyltransferase, EC 2.7.7.10
   H(+) + diphosphate(3-) + UDP-alpha-D-galactose <-> H(+) + UTP (3-) + alpha-D-galactose 1-phosphate(2-)  (intracellular)
   Genes: SBO_0613

33. ATP:D-galactose 1-phosphotransferase, EC 2.7.1.6
   H(+) + alpha-D-galactose 1-phosphate(2-) + ADP <-> ATP + D-galactopyranose  (intracellular)
   Genes: SBO_0612

34. UDP-glucose 4-epimerase, EC 5.1.3.2
   UDP-D-glucose(2-) <-> UDP-alpha-D-galactose  (intracellular)
   Genes: SBO_0614 or MetaCyc_GJFL_611_MONOMER

35. ATP:alpha-D-glucose 6-phosphotransferase, EC 2.7.1.1, 2.7.1.2
   H(+) + alpha-D-glucose 6-phosphate(2-) + ADP <-> ATP + alpha-D-glucose  (intracellular)
   Genes: SBO_2414

36. Polyphosphate:D-glucose 6-phosphotransferase, EC 2.7.1.63
   an oligophosphate + alpha-D-glucose <-> an oligophosphate + alpha-D-glucose 6-phosphate(2-)  (intracellular)
   Genes: SBO_2414

37. UDP-glucuronate 4-epimerase, EC 5.1.3.6
   UDP-alpha-D-galacturonate <-> UDP-alpha-D-glucuronate(3-)  (intracellular)
   Genes: SBO_0856

38. UDP-N-acetyl-D-glucosamine 2-epimerase, EC 3.2.1.-, 3.2.1.183, 5.1.3.14
   H2O + UDP-N-acetyl-alpha-D-glucosamine(2-) <-> H(+) + UDP + N-acetyl-alpha-D-mannosamine  (intracellular)
   Genes: SBO_3797 or MetaCyc_GJFL_3794_MONOMER

39. ATP:N-acyl-D-mannosamine 6-phosphotransferase, EC 2.7.1.59, 2.7.1.60
   H(+) + N-acetyl-D-mannosamine-6-phosphate + ADP <-> ATP + N-acetyl-alpha-D-mannosamine  (intracellular)
   Genes: SBO_3167 or MetaCyc_GJFL_3164_MONOMER

40. D-Mannitol:NAD+ 2-oxidoreductase, EC 4.1.3.3
   pyruvate + N-acetyl-alpha-D-mannosamine <-> N-acetylneuraminate  (intracellular)
   Genes: SBO_3164

41. R07660, EC 2.1.2.13
   H(+) + UDP-4-deoxy-4-formamido-beta-L-arabinose + (6S)-5,6,7,8-tetrahydrofolate <-> UDP-4-amino-4-deoxy-beta-L-arabinose + 10-formyltetrahydrofolate(2-)  (intracellular)
   Genes: SBO_2292 or MetaCyc_GJFL_2289_MONOMER

42. UDP-4-deoxy-4-formamido-L-arabinose:undecaprenyl-phosphate 4-deoxy-4-formamido-L-arabinosyltransferase, EC 2.4.2.-, 2.7.8.30, 2.7.8.-
   UDP-4-deoxy-4-formamido-beta-L-arabinose + ditrans,octacis-undecaprenyl phosphate <-> 4-deoxy-4-formamido-alpha-L-arabinopyranosyl di-trans,octa-cis-undecaprenyl phosphate + UDP  (intracellular)
   Genes: SBO_2291

43. UDP-N-acetyl-D-glucosamine 2-epimerase, EC 5.1.3.14
   UDP-N-acetyl-alpha-D-glucosamine(2-) <-> UDP-N-acetyl-alpha-D-mannosamine  (intracellular)
   Genes: SBO_3797 or MetaCyc_GJFL_3794_MONOMER

44. Phosphoenolpyruvate:UDP-N-acetyl-D-glucosamine 1-carboxyvinyl-transferase, EC 2.5.1.7
   UDP-N-acetyl-alpha-D-glucosamine(2-) + phosphoenolpyruvate <-> UDP-N-acetyl-3-O-(1-carboxylatovinyl)-alpha-D-glucosamine + phosphate  (intracellular)
   Genes: SBO_3193 or MetaCyc_GJFL_3190_MONOMER

45. N-Acetyl-D-glucosamine 6-phosphate 2-epimerase, EC 5.1.3.9
   N-acetyl-D-glucosamine 6-phosphate <-> N-acetyl-D-mannosamine-6-phosphate  (intracellular)
   Genes: SBO_3166 or MetaCyc_GJFL_3163_MONOMER

46. N-acetylmuramate 6-phosphate hydro-lyase (N-acetyl-D-glucosamine 6-phosphate forming), EC 4.2.1.126
   (R)-lactate + N-acetyl-D-glucosamine 6-phosphate <-> N-acetyl-beta-muramate 6-phosphate + H2O  (intracellular)
   Genes: SBO_2453 or MetaCyc_GJFL_2450_MONOMER

Genes: SBO_1513, SBO_1962, SBO_2441, SBO_4053, MetaCyc_GJFL_4050_MONOMER, SBO_0550, MetaCyc_GJFL_547_MONOMER, SBO_2414, SBO_0869, SBO_1833, MetaCyc_GJFL_866_MONOMER, MetaCyc_GJFL_1830_MONOMER, SBO_0857, MetaCyc_GJFL_854_MONOMER, SBO_1229, SBO_1230, SBO_1231, SBO_1523, MetaCyc_GJFL_1520_MONOMER, SBO_0875, MetaCyc_GJFL_872_MONOMER, SBO_0879, SBO_0880, MetaCyc_GJFL_877_MONOMER, SBO_0876, MetaCyc_GJFL_873_MONOMER, SBO_0614, MetaCyc_GJFL_611_MONOMER, SBO_0613, MetaCyc_GJFL_610_MONOMER, SBO_0612, SBO_3758, SBO_0540, SBO_1941, MetaCyc_GJFL_3755_MONOMER, SBO_0856, SBO_3428, MetaCyc_GJFL_3425_MONOMER, SBO_1942, SBO_3757, MetaCyc_GJFL_3754_MONOMER, SBO_3797, MetaCyc_GJFL_3794_MONOMER, SBO_3167, MetaCyc_GJFL_3164_MONOMER, MetaCyc_GJFL_537_MONOMER, SBO_0539, MetaCyc_GJFL_536_MONOMER, SBO_3206, MetaCyc_GJFL_3203_MONOMER, SBO_2290, MetaCyc_GJFL_2287_MONOMER, SBO_2292, MetaCyc_GJFL_2289_MONOMER, SBO_2291, SBO_3798, SBO_3193, MetaCyc_GJFL_3190_MONOMER, SBO_3992, MetaCyc_GJFL_3989_MONOMER, SBO_3166, MetaCyc_GJFL_3163_MONOMER, SBO_2454, SBO_2453, MetaCyc_GJFL_2450_MONOMER, SBO_1954, MetaCyc_GJFL_1951_MONOMER, SBO_3164, SBO_0541